Cardiolipin Biosynthesis CL(10:0/12:0/17:0/i-19:0) (SMP0176582, PW178274)

Organism: Homo sapiens
Category: Metabolic

Description
Cardiolipin (CL) is an important component of the inner mitochondrial membrane where it constitutes about 20% of the total lipid composition. It is essential for the optimal function of numerous enzymes that are involved in mitochondrial energy metabolism (Wikipedia). Cardiolipin biosynthesis occurs mainly in the mitochondria, but there also exists an alternative synthesis route for CDP-diacylglycerol that takes place in the endoplasmic reticulum. This second route may supplement this pathway. All membrane-localized enzymes are coloured dark green in the image. First, dihydroxyacetone phosphate (or glycerone phosphate) from glycolysis is used by the cytosolic enzyme glycerol-3-phosphate dehydrogenase [NAD(+)] to synthesize sn-glycerol 3-phosphate. Second, the mitochondrial outer membrane enzyme glycerol-3-phosphate acyltransferase esterifies an acyl-group to the sn-1 position of sn-glycerol 3-phosphate to form 1-acyl-sn-glycerol 3-phosphate (lysophosphatidic acid or LPA). Third, the enzyme 1-acyl-sn-glycerol-3-phosphate acyltransferase converts LPA into phosphatidic acid (PA or 1,2-diacyl-sn-glycerol 3-phosphate) by esterifying an acyl-group to the sn-2 position of the glycerol backbone. PA is then transferred to the inner mitochondrial membrane to continue cardiolipin synthesis. Fourth, magnesium-dependent phosphatidate cytidylyltransferase catalyzes the conversion of PA into CDP-diacylglycerol. Fifth, CDP-diacylglycerol--glycerol-3-phosphate 3-phosphatidyltransferase synthesizes phosphatidylglycerophosphate (PGP). Sixth, phosphatidylglycerophosphatase and protein-tyrosine phosphatase dephosphorylates PGP to form phosphatidylglycerol (PG). Last, cardiolipin synthase catalyzes the synthesis of cardiolipin by transferring a phosphatidyl group from a second CDP-diacylglycerol to PG. It requires a divalent metal cation cofactor.

References
PMID 16678169, PMID 21173190, PMID 22409430, PMID 18238778, PMID 16460752, PMID 24549054, PMID 7772607, PMID 14702039, PMID 17974005